agita_genomic (mishakula-group/Dechloromonas_agitata_GSM): starch biosynthesis
Organism: an organism or community that the file does not name
14 reactions and 5 genes.

reaction | equation | compartment | EC | gene rule | PMID
ATP:alpha-D-glucose-1-phosphate adenylyltransferase | ATP-c0 + Glucose-1-phosphate-c0 <-> PPi-c0 + ADPglucose-c0 | cytosol | 2.7.7.27 | NZ_KI912532_1_1513454_1512243 | -
glycogen synthase (ADPGlc) | ADPglucose-c0 + glycogen(n-1) -> ADP-c0 + Glycogen-c0 | cytosol | 2.4.1.21 | NZ_KI912532_1_1504434_1502980 | -
1,4-alpha-glucan branching enzyme | Amylose <-> Glycogen-c0 | cytosol | 2.4.1.18 | NZ_KI912532_1_1513620_1515455 | -
alpha-D-Glucose 1-phosphate 1,6-phosphomutase | Glucose-1-phosphate-c0 <-> D-glucose-6-phosphate-c0 | cytosol | 5.4.2.2, 2.7.5.1 | NZ_KI912532_1_3613398_3614762 | -
D-glucose-6-phosphate aldose-ketose-isomerase | D-glucose-6-phosphate-c0 <-> D-fructose-6-phosphate | cytosol | 5.3.1.9 | NZ_KI912532_1_1506005_1504437 | -
beta-D-Glucose 6-phosphate ketol-isomerase | beta-D-Glucose 6-phosphate-c0 <-> D-fructose-6-phosphate | cytosol | 5.3.1.9 | NZ_KI912532_1_1506005_1504437 | -
alpha-D-Glucose 6-phosphate ketol-isomerase | D-glucose-6-phosphate-c0 <-> beta-D-Glucose 6-phosphate-c0 | cytosol | 5.3.1.9 | NZ_KI912532_1_1506005_1504437 | -
alpha-D-glucose 1,6-phosphomutase | Glucose-1-phosphate-c0 <-> beta-D-Glucose 6-phosphate-c0 | cytosol | 5.4.2.2, 2.7.5.1 | NZ_KI912532_1_3613398_3614762 | -
D-Ribose 1,5-phosphomutase | Ribose 1-phosphate-c0 <-> ribose-5-phosphate | cytosol | 5.4.2.2, 2.7.5.1 | NZ_KI912532_1_3613398_3614762 | -
alpha-D-Hexose 1-phosphate 1,6-phosphomutase | alpha-D-Hexose 1-phosphate <-> alpha-D-Hexose 6-phosphate | cytosol | 5.4.2.2, 2.7.5.1 | NZ_KI912532_1_3613398_3614762 | -
1,4-alpha-glucan branching enzyme (glycogen -> bglycogen) | branching glycogen-c0 -> Glycogen-c0 | cytosol | 2.4.1.18 | NZ_KI912532_1_1513620_1515455 | -
D-Ribose 1,5-phosphomutase | Ribose 1-phosphate-c0 <-> alpha-D-Ribose 5-phosphate-c0 | cytosol | 5.4.2.2, 2.7.5.1 | NZ_KI912532_1_3613398_3614762 | -
alpha-D-Glucose 6-phosphate ketol-isomerase | alpha-D-Glucose 6-phosphate-c0 <-> beta-D-Fructose 6-phosphate-c0 | cytosol | 5.3.1.9 | NZ_KI912532_1_1506005_1504437 | -
rxn90051_c0 | H2O-c0 + 4 ATP-c0 + 4 Glucose-1-phosphate-c0 -> 4 PPi-c0 + 4 ADP-c0 + glycogen(n-1) | cytosol | 2.4.1.21 | NZ_KI912532_1_1504434_1502980 | -

Genes: NZ_KI912532_1_1506005_1504437, NZ_KI912532_1_1513454_1512243, NZ_KI912532_1_3613398_3614762, NZ_KI912532_1_1513620_1515455, NZ_KI912532_1_1504434_1502980